28188.26 (emmamglass/PATHGENN): Ether lipid metabolism
Organism: Capnocytophaga canimorsus
3 reactions and 2 genes.
The model file names no subsystems; reactions are grouped by the subsystem or pathway that their identifiers have in BiGG, VMH, KEGG or MetaCyc, so a group may be only a fragment of its pathway.
Gene identifiers with a prefix, such as ccm:Ccan_17890, appear to be sequence matches in KEGG and can belong to other species.

reaction | equation | compartment | EC | gene rule | PMID
rxn07264_c: Plasmanylcholine 2-acylhydrolase | 1-Radyl-2-acyl-sn-glycero-3-phosphocholine + H2O <=> 1-Alkyl-sn-glycero-3-phosphocholine + Carboxylic acid + H+ | cytosol | 3.1.1.4 | ccm:Ccan_17890 | -
rxn07256_c: Plasmenylethanolamine 2-acylhydrolase | Plasmenylethanolamine + H2O <=> 1-Alkenylglycerophosphoethanolamine + Carboxylic acid + H+ | cytosol | 3.1.1.4 | ccm:Ccan_17890 | -
rxn33140_c: R07385 | H2O + Plasmenylethanolamine <=> 2-Acyl-1-(1-alkenyl)-sn-glycero-3-phosphate + H+ + Aminoethanol | cytosol | 3.1.4.4 | fsi:Flexsi_0525 | -

Genes: ccm:Ccan_17890, fsi:Flexsi_0525